One subsystem of 2702.491 (emmamglass/bacterialvaginosis_interactions), a genome-scale metabolic model of Gardnerella vaginalis: 3 reactions and 3 genes.
The model file names no subsystems; reactions are grouped by the subsystem or pathway that their identifiers have in BiGG, VMH, KEGG or MetaCyc, so a group may be only a fragment of its pathway.
The model names genes by KEGG entries, such as gva:HMPREF0424_0625. These are probably homologs, not this organism's own genes.

- 6-O-phosphonato-beta-D-fructofuranose + Phosphate → H2O + Acetylphosphate + D-Erythrose4-phosphate in the cytosol. D-fructose-6-phosphate D-erythrose-4-phosphate-lyase (adding phosphate, acetyl-phosphate-forming) (EC 4.1.2.22), encoded by gva:HMPREF0424_0625.
- Glycerone-phosphate + D-Erythrose4-phosphate ⇌ Sedoheptulose 1,7-bisphosphate in the cytosol. Sedoheptulose 1,7-Bisphosphate D-Glyceraldehyde-3-Phosphate-Lyase (EC 4.1.2.-, 4.1.2.13), encoded by gva:HMPREF0424_0114.
- D-fructose-6-phosphate + Glyceraldehyde3-phosphate ⇌ D-Xylulose5-phosphate + D-Erythrose4-phosphate in the cytosol. Transketolase, Putative (EC 2.2.1.1), encoded by apv:Apar_0129.

Genes: gva:HMPREF0424_0114, gva:HMPREF0424_0625, apv:Apar_0129

Subsystem: Carbon fixation in photosynthetic organisms